# Cardiolipin Biosynthesis CL(16:0/i-21:0/23:0/i-24:0) (SMP0640061)

Organism: Rattus norvegicus
Category: Metabolite Pathway / Metabolic
Propagated by homology from SMP0209214

## Summary
Cardiolipin (CL) is an important component of the inner mitochondrial membrane where it constitutes about 20% of the total lipid composition. It is essential for the optimal function of numerous enzymes that are involved in mitochondrial energy metabolism (Wikipedia). Cardiolipin biosynthesis occurs mainly in the mitochondria, but there also exists an alternative synthesis route for CDP-diacylglycerol that takes place in the endoplasmic reticulum. This second route may supplement this pathway. All membrane-localized enzymes are coloured dark green in the image. First, dihydroxyacetone phosphate (or glycerone phosphate) from glycolysis is used by the cytosolic enzyme glycerol-3-phosphate dehydrogenase [NAD(+)] to synthesize sn-glycerol 3-phosphate. Second, the mitochondrial outer membrane enzyme glycerol-3-phosphate acyltransferase esterifies an acyl-group to the sn-1 position of sn-glycerol 3-phosphate to form 1-acyl-sn-glycerol 3-phosphate (lysophosphatidic acid or LPA). Third, the enzyme 1-acyl-sn-glycerol-3-phosphate acyltransferase converts LPA into phosphatidic acid (PA or 1,2-diacyl-sn-glycerol 3-phosphate) by esterifying an acyl-group to the sn-2 position of the glycerol backbone. PA is then transferred to the inner mitochondrial membrane to continue cardiolipin synthesis. Fourth, magnesium-dependent phosphatidate cytidylyltransferase catalyzes the conversion of PA into CDP-diacylglycerol. Fifth, CDP-diacylglycerol--glycerol-3-phosphate 3-phosphatidyltransferase synthesizes phosphatidylglycerophosphate (PGP). Sixth, phosphatidylglycerophosphatase and protein-tyrosine phosphatase dephosphorylates PGP to form phosphatidylglycerol (PG). Last, cardiolipin synthase catalyzes the synthesis of cardiolipin by transferring a phosphatidyl group from a second CDP-diacylglycerol to PG. It requires a divalent metal cation cofactor.

## References
PMID 15057822, PMID 22673903, PMID 15489334, PMID 15632090